# Cardiolipin Biosynthesis CL(a-13:0/i-19:0/i-16:0/i-17:0) (SMP0047703, PW048609)

Organism: Homo sapiens
Category: Disease

## Description
Cardiolipin (CL) is an important component of the inner mitochondrial membrane where it constitutes about 20% of the total lipid composition. It is essential for the optimal function of numerous enzymes that are involved in mitochondrial energy metabolism. (Wikipedia) Cardiolipin biosynthesis occurs mainly in the mitochondria, but there also exists an alternative synthesis route for CDP-diacylglycerol that takes place in the endoplasmic reticulum. This second route may supplement this pathway. All membrane-localized enzymes are coloured dark green in the image. First, dihydroxyacetone phosphate (or glycerone phosphate) from glycolysis is used by the cytosolic enzyme glycerol-3-phosphate dehydrogenase [NAD(+)] to synthesize sn-glycerol 3-phosphate. Second, the mitochondrial outer membrane enzyme glycerol-3-phosphate acyltransferase esterifies an acyl-group to the sn-1 position of sn-glycerol 3-phosphate to form 1-acyl-sn-glycerol 3-phosphate (lysophosphatidic acid or LPA). Third, the enzyme 1-acyl-sn-glycerol-3-phosphate acyltransferase converts LPA into phosphatidic acid (PA or 1,2-diacyl-sn-glycerol 3-phosphate) by esterifying an acyl-group to the sn-2 position of the glycerol backbone. PA is then transferred to the inner mitochondrial membrane to continue cardiolipin synthesis. Fourth, magnesium-dependent phosphatidate cytidylyltransferase catalyzes the conversion of PA into CDP-diacylglycerol. Fifth, CDP-diacylglycerol--glycerol-3-phosphate 3-phosphatidyltransferase synthesizes phosphatidylglycerophosphate (PGP). Sixth, phosphatidylglycerophosphatase and protein-tyrosine phosphatase dephosphorylates PGP to form phosphatidylglycerol (PG). Last, cardiolipin synthase catalyzes the synthesis of cardiolipin by transferring a phosphatidyl group from a second CDP-diacylglycerol to PG. It requires a divalent metal cation cofactor. Newly synthesized cardiolipins undergo remodeling, a process carried out by the enzyme tafazzin. A mutated tafazzin gene disrupts this post-synthetic remodeling and causes Barth syndrome (BTHS), an X-linked human disease (PMID: 16973164). BTHS patients seem to lack acyl specificity and consequently, many potential cardiolipin species can exist (PMID: 16226238).

## Proteins
Phosphatidate cytidylyltransferase 2 (CDS2, O95674); Cardiolipin synthase (CRLS1, Q9UJA2); CDP-diacylglycerol--glycerol-3-phosphate 3-phosphatidyltransferase, mitochondrial (PGS1, Q32NB8); Glycerol-3-phosphate acyltransferase 1, mitochondrial (GPAM, Q9HCL2); Glycerol-3-phosphate dehydrogenase [NAD(+)], cytoplasmic (GPD1, P21695); Phosphatidylglycerophosphatase and protein-tyrosine phosphatase 1 (PTPMT1, Q8WUK0); 1-acyl-sn-glycerol-3-phosphate acyltransferase epsilon (AGPAT5, Q9NUQ2)

## Metabolites
Anteisotridecanoyl-CoA; CDP-DG(a-13:0/i-19:0); CDP-DG(i-16:0/i-17:0); CL(a-13:0/i-19:0/i-16:0/i-17:0); Coenzyme A; Cytidine monophosphate; Cytidine triphosphate; Dihydroxyacetone phosphate; Glycerol 3-phosphate; Hydrogen Ion; Isononadecanoyl-CoA; LPA(a-13:0/0:0); NAD; NADH; PA(a-13:0/i-19:0); PG(a-13:0/i-19:0); PGP(a-13:0/i-19:0); Phosphate; Pyrophosphate; Water

## Steps
1. NADH + Dihydroxyacetone phosphate + Hydrogen Ion => NAD + Glycerol 3-phosphate; catalyst: Glycerol-3-phosphate dehydrogenase [NAD(+)], cytoplasmic (GPD1)
2. Anteisotridecanoyl-CoA + Glycerol 3-phosphate => Coenzyme A + LPA(a-13:0/0:0); catalyst: Glycerol-3-phosphate acyltransferase 1, mitochondrial (GPAM)
3. LPA(a-13:0/0:0) + Isononadecanoyl-CoA => Coenzyme A + PA(a-13:0/i-19:0); catalyst: 1-acyl-sn-glycerol-3-phosphate acyltransferase epsilon (AGPAT5)
4. Cytidine triphosphate + PA(a-13:0/i-19:0) => CDP-DG(a-13:0/i-19:0) + Pyrophosphate; catalyst: Phosphatidate cytidylyltransferase 2 (CDS2); EC 2.7.7.41
5. CDP-DG(a-13:0/i-19:0) + Glycerol 3-phosphate => Cytidine monophosphate + PGP(a-13:0/i-19:0); catalyst: CDP-diacylglycerol--glycerol-3-phosphate 3-phosphatidyltransferase, mitochondrial (PGS1); EC 2.7.8.5
6. Water + PGP(a-13:0/i-19:0) => PG(a-13:0/i-19:0) + Phosphate; catalyst: Phosphatidylglycerophosphatase and protein-tyrosine phosphatase 1 (PTPMT1)
7. PG(a-13:0/i-19:0) + CDP-DG(i-16:0/i-17:0) => Cytidine monophosphate + CL(a-13:0/i-19:0/i-16:0/i-17:0); catalyst: Cardiolipin synthase (CRLS1)

## Linked pathways
Glycolysis via Dihydroxyacetone phosphate

## References
PMID 16678169, PMID 21173190, PMID 22409430, PMID 18238778, PMID 16460752, PMID 24549054, PMID 7772607, PMID 14702039, PMID 17974005